1292.160 (emmamglass/PATHGENN): D-Glutamine and D-glutamate metabolism
Organism: Staphylococcus warneri
3 reactions and 4 genes.
The model file names no subsystems; reactions are grouped by the subsystem or pathway that their identifiers have in BiGG, VMH, KEGG or MetaCyc, so a group may be only a fragment of its pathway.
Identifiers like metz:METMT2_0819 are KEGG genes, often of other species, which seem to stand in for this genome's matching genes.

reaction | equation | compartment | EC | gene rule | PMID
UDP-N-acetylmuramate:L-alanine ligase (ADP-forming) | UDP-MurNAc + ATP + L-Alanine -> UDP-N-acetylmuramoyl-L-alanine + ADP + Phosphate + H+ | cytosol | 6.3.2.8 | metz:METMT2_0819 or sdo:SD1155_10730 | -
UDP-N-acetylmuramoyl-L-alanine:D-glutamate ligase(ADP-forming) | UDP-N-acetylmuramoyl-L-alanine + ATP + D-Glutamate -> UDP-N-acetylmuramoyl-L-alanyl-D-glutamate + ADP + Phosphate + H+ | cytosol | 6.3.2.9 | swa:A284_07700 | -
Glutamate Racemase | L-Glutamate <-> D-Glutamate | cytosol | 5.1.1.3 | sdo:SD1155_07985 | -

Genes: metz:METMT2_0819, sdo:SD1155_10730, swa:A284_07700, sdo:SD1155_07985